Bile acid biosynthesis in Homo sapiens (part 2 of 2)
Subsystem of blankName (saracardoso/Metabolic_Models), a genome-scale metabolic model of Homo sapiens. It holds 230 reactions and 97 genes.

116. Peroxisomal Thiolase 2, EC 2.7.7.4
   7 3alpha,7alpha-dihydroxy-5beta-cholest-24-enoyl-CoA + 3 CO2 + 8 CoA + 2 H2O -> 8 propanoyl-CoA + 7 Chenodeoxyglycocholoyl Coenzyme A  (peroxisome)
   Genes: SCP2
   Evidence: PMID 1703300

117. Bile Acid Coenzyme A: Amino Acid N-Acyltransferase, EC 2.3.1.65
   glycine + Chenodeoxyglycocholoyl Coenzyme A -> CoA + glycochenodeoxycholate  (peroxisome)
   Genes: BAAT

118. Alpha-Methylacyl Coenzyme A Racemase (Reductase), EC 5.1.99.4
   25(R)DHCA-CoA + 0.5 O2 -> 3alpha,7alpha-dihydroxy-5beta-cholest-24-enoyl-CoA + H2O  (peroxisome)
   Genes: AMACR

119. Propionyl Coenzyme A C2-Trimethyltridecanoyltransferase, EC 2.3.1.154
   25(R)DHCA-CoA + CoA + O2 -> chenodeoxycholoyl-CoA + H2O + propanoyl-CoA  (peroxisome)
   Genes: SCP2
   Evidence: PMID 10706581

120. MAR01727, EC 6.2.1.7
   AMP + chenodeoxycholoyl-CoA + PPi <-> ATP + chenodiol + CoA  (endoplasmic reticulum)
   Genes: SLC27A5 or SLC27A2
   Evidence: PMID 10749848, 10884298, 15026425, 438652, 6173037

121. MAR01735, EC 1.14.13.98
   cholesterol + H+ + NADPH + O2 -> 24-hydroxycholesterol + H2O + NADP+  (cytosol)
   Genes: CYP46A1
   Evidence: PMID 14640697, 10377398

122. MAR01737, EC 1.14.13.99
   24-hydroxycholesterol + H+ + NADPH + O2 -> cholest-5-ene-3beta,7alpha,24(S)-triol + H2O + NADP+  (cytosol)
   Genes: CYP39A1
   Evidence: PMID 10748047 Closed in the default model.

123. MAR01738, EC 1.1.1.181
   cholest-5-ene-3beta,7alpha,24(S)-triol + NAD+ -> 4-cholesten-7alpha,24(S)-diol-3-one + H+ + NADH  (cytosol)
   Genes: HSD3B7
   Evidence: PMID 12679481, 11067870

124. MAR01739, EC 1.14.13.95
   4-cholesten-7alpha,24(S)-diol-3-one + H+ + NADPH + O2 -> 4-cholesten-7alpha,12alpha,24(S)-triol-3-one + H2O + NADP+  (cytosol)
   Genes: CYP8B1
   Evidence: PMID 10051404

125. MAR01740, EC 1.3.1.3
   4-cholesten-7alpha,12alpha,24(S)-triol-3-one + H+ + NADPH -> 5beta-cholestan-7alpha,12alpha,24(S)-triol-3-one + NADP+  (cytosol)
   Genes: AKR1D1
   Evidence: PMID 7508385

126. MAR01742, EC 1.1.1.50
   5beta-cholestan-7alpha,12alpha,24(S)-triol-3-one + H+ + NADPH -> 5beta-cholestan-3alpha,7alpha,12alpha,24(S)-tetrol + NADP+  (cytosol)
   Genes: AKR1C4
   Evidence: PMID 11158055

127. MAR01741, EC 1.3.1.3
   4-cholesten-7alpha,24(S)-diol-3-one + H+ + NADPH -> 5beta-cholestan-7alpha,24(S)-diol-3-one + NADP+  (cytosol)
   Genes: AKR1D1
   Evidence: PMID 7508385

128. MAR01743, EC 1.1.1.50
   5beta-cholestan-7alpha,24(S)-diol-3-one + H+ + NADPH -> 5beta-cholestan-3alpha,7alpha,24(S)-triol + NADP+  (cytosol)
   Genes: AKR1C4
   Evidence: PMID 11158055

129. MAR01746, EC 1.14.13.15
   5beta-cholestan-3alpha,7alpha,12alpha,24(S)-tetrol + H+ + NADPH + O2 -> 5beta-cholestan-3alpha,7alpha,12alpha,24(S),27-pentol + H2O + NADP+  (mitochondria)
   Genes: CYP27A1
   Evidence: PMID 1708392, 2019602, 9660774

130. MAR01748, EC 1.14.13.15
   5beta-cholestan-3alpha,7alpha,12alpha,24(S),27-pentol + H+ + NADPH + O2 -> 3alpha,7alpha,12alpha,24(S)-tetrahydroxy-5beta-cholestan-27-al + 2 H2O + NADP+  (mitochondria)
   Genes: CYP27A1
   Evidence: PMID 1708392, 9660774

131. MAR01750, EC 1.14.13.15
   3alpha,7alpha,12alpha,24(S)-tetrahydroxy-5beta-cholestan-27-al + NADPH + O2 -> H2O + NADP+ + tetraHCA  (mitochondria)
   Genes: CYP27A1
   Evidence: PMID 1708392, 9660774

132. MAR01747, EC 1.14.13.15
   5beta-cholestan-3alpha,7alpha,24(S)-triol + H+ + NADPH + O2 -> 5beta-cholestan-3alpha,7alpha,24(S),27-tetrol + H2O + NADP+  (mitochondria)
   Genes: CYP27A1
   Evidence: PMID 1708392, 2019602, 9660774

133. MAR01749, EC 1.14.13.15
   5beta-cholestan-3alpha,7alpha,24(S),27-tetrol + H+ + NADPH + O2 -> 3alpha,7alpha,24(S)-trihydroxy-5beta-cholestan-27-al + 2 H2O + NADP+  (mitochondria)
   Genes: CYP27A1
   Evidence: PMID 1708392, 9660774

134. MAR01751, EC 1.14.13.15
   3alpha,7alpha,24(S)-trihydroxy-5beta-cholestan-27-al + NADPH + O2 -> 3,7,24THCA + H2O + NADP+  (mitochondria)
   Genes: CYP27A1
   Evidence: PMID 1708392, 9660774

135. MAR01754, EC 6.2.1.7
   ATP + CoA + tetraHCA -> 25(R)TetraHCA-CoA + AMP + PPi  (cytosol)
   Genes: SLC27A5 or SLC27A2
   Evidence: PMID 10479480, 10749848, 11980911

136. MAR01756, EC 6.2.1.7
   3,7,24THCA + ATP + CoA -> 3,7,24THCA-CoA + AMP + PPi  (cytosol)
   Genes: SLC27A5 or SLC27A2
   Evidence: PMID 10479480, 10749848, 11980911

137. MAR01760, EC 5.1.99.4
   25(R)TetraHCA-CoA -> (24R,25R)3alpha,7alpha,12alpha,24-tetrahydroxy-5beta-cholestanoyl-CoA  (peroxisome)
   Genes: AMACR
   Evidence: PMID 7649182, 11060344, 10655068

138. MAR01761, EC 5.1.99.4
   3,7,24THCA-CoA -> (24R,25R)3alpha,7alpha,24-trihydroxy-5beta-cholestanoyl-CoA  (peroxisome)
   Genes: AMACR
   Evidence: PMID 7649182, 11060344, 10655068

139. MAR01762, EC 1.14.13.15
   cholesterol + H+ + NADPH + O2 -> 27-hydroxycholesterol + H2O + NADP+  (mitochondria)
   Genes: CYP27A1
   Evidence: PMID 1708392

140. MAR01765, EC 1.14.13.100
   27-hydroxycholesterol + H+ + NADPH + O2 -> cholest-5-ene-3beta,7alpha,27-triol + H2O + NADP+  (cytosol)
   Genes: CYP7B1
   Evidence: PMID 10588945

141. MAR01766, EC 1.1.1.181
   cholest-5-ene-3beta,7alpha,27-triol + NAD+ -> 4-cholesten-7alpha,27-diol-3-one + H+ + NADH  (cytosol)
   Genes: HSD3B7
   Evidence: PMID 12679481, 11067870

142. MAR01767, EC 1.14.13.95
   4-cholesten-7alpha,27-diol-3-one + H+ + NADPH + O2 -> 4-cholesten-7alpha,12alpha,27-triol-3-one + H2O + NADP+  (cytosol)
   Genes: CYP8B1
   Evidence: PMID 10051404 Closed in the default model.

143. MAR01768, EC 1.3.1.3
   4-cholesten-7alpha,12alpha,27-triol-3-one + H+ + NADPH -> 5beta-cholestan-7alpha,12alpha,27-triol-3-one + NADP+  (cytosol)
   Genes: AKR1D1
   Evidence: PMID 7508385 Closed in the default model.

144. MAR01770, EC 1.1.1.50
   5beta-cholestan-7alpha,12alpha,27-triol-3-one + H+ + NADPH -> 5beta-cholestane-3alpha,7alpha,12alpha,26-tetrol + NADP+  (cytosol)
   Genes: AKR1C4
   Evidence: PMID 11158055 Closed in the default model.

145. MAR01769, EC 1.3.1.3
   4-cholesten-7alpha,27-diol-3-one + H+ + NADPH -> 5beta-cholestan-7alpha,27-diol-3-one + NADP+  (cytosol)
   Genes: AKR1D1
   Evidence: PMID 7508385

146. MAR01771, EC 1.1.1.50
   5beta-cholestan-7alpha,27-diol-3-one + H+ + NADPH -> 5beta-cholestane-3alpha,7alpha,26-triol + NADP+  (cytosol)
   Genes: AKR1C4
   Evidence: PMID 11158055

147. MAR01776, EC 1.14.99.38
   cholesterol + H+ + NADPH + O2 -> 25-hydroxycholesterol + H2O + NADP+  (endoplasmic reticulum)
   Genes: CH25H
   Evidence: PMID 9852097

148. MAR01777, EC 1.14.13.100
   25-hydroxycholesterol + H+ + NADPH + O2 -> cholest-5-ene-3beta,7alpha,25-triol + H2O + NADP+  (endoplasmic reticulum)
   Genes: CYP7B1
   Evidence: PMID 10588945

149. MAR01781, EC 1.14.99.38
   cholesterol + H+ + NADPH + O2 -> 20-hydroxycholesterol + H2O + NADP+  (endoplasmic reticulum)
   Genes: CH25H
   Evidence: PMID 9852097

150. MAR01783, EC 1.1.1.145, 5.3.3.1
   20-hydroxycholesterol + NAD+ -> 7alpha-hydroxycholest-4-en-3-one + H+ + NADH  (endoplasmic reticulum)
   Genes: HSD3B1 or HSD3B2
   Evidence: PMID 11067870, 11454857, 10599696, 1401999

151. MAR01784, EC 1.14.99.38
   cholesterol + H+ + NADPH + O2 -> 26-hydroxycholesterol + H2O + NADP+  (mitochondria)
   Genes: CH25H
   Evidence: PMID 9852097

152. RE2814M, EC 3.5.1.14
   26-hydroxycholesterol + NAD+ <-> H+ + NADH + 7alpha-hydroxycholest-4-en-3-one  (mitochondria)

153. Steroid Delta-Isomerase, EC 5.3.3.1
   NAD+ + 20-hydroxycholesterol <-> H+ + NADH + 7alpha-hydroxycholest-4-en-3-one  (mitochondria)
   Genes: HSD3B1 or HSD3B2
   Evidence: PMID 10599696, 11067870, 11454857, 1401999

154. MAR01785, EC 1.14.99.38
   cholesterol + H+ + NADPH + O2 -> 26-hydroxycholesterol + H2O + NADP+  (endoplasmic reticulum)
   Genes: CH25H
   Evidence: PMID 9852097

155. MAR01787
   26-hydroxycholesterol + NAD+ -> 7alpha-hydroxycholest-4-en-3-one + H+ + NADH  (endoplasmic reticulum) Closed in the default model.

156. Oxysterol 7Alpha-Hydroxylase
   26-hydroxycholesterol + H+ + NADPH + O2 -> H2O + NADP+ + cholest-5-ene-3beta,7alpha,27-triol  (endoplasmic reticulum)
   Genes: CYP7B1

157. MAR01786, EC 1.14.99.38
   cholesterol + H+ + NADPH + O2 -> 26-hydroxycholesterol + H2O + NADP+  (cytosol)
   Genes: CH25H
   Evidence: PMID 9852097

158. MAR01797, EC 1.14.13.-
   26-hydroxycholesterol + H+ + NADPH + O2 -> cholest-5-ene-3beta,7alpha,27-triol + H2O + NADP+  (cytosol)
   Genes: CYP2E1 or CYP27A1
   Evidence: PMID 11181760, 11067870, 11454857 Closed in the default model.

159. MAR01810, EC 1.14.13.67
   5beta-cholestan-3alpha,7alpha,12alpha-triol + H+ + NADPH + O2 -> 5beta-cholestane-3alpha,7alpha,12alpha,25-tetrol + H2O + NADP+  (endoplasmic reticulum)
   Genes: CYP3A4
   Evidence: PMID 11454857, 9931427, 10706592

160. MAR01811, EC 1.14.13.15
   5beta-cholestane-3alpha,7alpha,12alpha,25-tetrol + H+ + NADPH + O2 -> 5beta-cholestane-3alpha,7alpha,12alpha,24s,25-pentol + H2O + NADP+  (endoplasmic reticulum)
   Genes: CYP27A1
   Evidence: PMID 11454857

161. MAR01813, EC 1.1.1.-
   3alpha,7alpha,12alpha,25-tetrahydroxy-5beta-cholestane-24-one + H+ + NADPH <-> 5beta-cholestane-3alpha,7alpha,12alpha,24s,25-pentol + NADP+  (endoplasmic reticulum)
   Genes: HSD17B14 or HSD3B7 or DHRS2 or HTATIP2 or RDH10 or MDH1B or RDH12 or CBR4 or CTBP1 or RDH13 or BDH2 or HSD11B1L or SDR9C7 or SDR16C5 or HSD11B2 or SDR42E2 or SDR42E1 or WWOX or AKR1C1 or ADH5 or AKR1B10 or HSD17B11 or AKR1C4 or HSD17B8 or AKR1B15 or RDH14
   Evidence: PMID 9931427, 10706592

162. MAR01831, EC 1.14.13.17
   cholate + H2O + NADP+ -> 3alpha,12alpha-dihydroxy-5beta-cholanate + H+ + NADPH + O2  (endoplasmic reticulum)
   Genes: CYP7A1
   Evidence: PMID 12393855, 11344576

163. MAR01833, EC 6.2.1.7
   3alpha,12alpha-dihydroxy-5beta-cholanate + ATP + CoA <-> AMP + deoxycholoyl-CoA + PPi  (endoplasmic reticulum)
   Genes: SLC27A5 or SLC27A2
   Evidence: PMID 6639941

164. UDP-Glucuronosyltransferase (UGT) ER (deoxycholic acid), EC 2.4.1.17
   3alpha,12alpha-dihydroxy-5beta-cholanate + UDP-glucuronate -> UDP + Deoxycholic acid-24glucuronide, CDA-24G  (endoplasmic reticulum)
   Genes: UGT2B7 or UGT2A1
   Evidence: PMID 23756265, 21995321 Closed in the default model.

165. UDP-Glucuronosyltransferase (UGT) ER (deoxycholic acid), EC 2.4.1.17
   3alpha,12alpha-dihydroxy-5beta-cholanate + UDP-glucuronate -> UDP + Deoxycholic acid-3glucuronide, CDA-3G  (endoplasmic reticulum)
   Genes: UGT2B7 or UGT2A1
   Evidence: PMID 23756265, 21995321 Closed in the default model.

166. MAR01840, EC 1.14.13.95
   H+ + lithocholate + NADPH + O2 -> 3alpha,12alpha-dihydroxy-5beta-cholanate + H2O + NADP+  (endoplasmic reticulum)
   Genes: CYP8B1
   Evidence: PMID 11980911 Closed in the default model.

167. MAR01841, EC 6.2.1.-, 2.3.1.65
   AMP + H+ + PPi + taurolithocholate -> ATP + lithocholate + taurine  (cytosol)
   Genes: BAAT
   Evidence: PMID 11980911, 11980911 Closed in the default model.

168. MAR01838, EC 1.14.13.97
   2 H+ + lithocholate + NADPH + O2 -> H2O + hyodeoxycholate + NADP+  (cytosol)
   Genes: CYP3A4 Closed in the default model.

169. UDP-Glucuronosyltransferase (UGT) cytosolic (hyodeoxycholic acid), EC 2.4.1.17
   hyodeoxycholate + UDP-glucuronate -> H+ + UDP + Hyodeoxycholic acid-24glucuronide, HDCA-24G  (cytosol)
   Genes: UGT2A3 or UGT2A1 or UGT1A3
   Evidence: PMID 10529008, 8244999, 21995321, 23756265 Closed in the default model.

170. UDP-Glucuronosyltransferase (UGT) cytosolic (hyodeoxycholic acid), EC 2.4.1.17
   hyodeoxycholate + UDP-glucuronate -> H+ + UDP + Hyodeoxycholic acid-6glucuronide, HDCA-6G  (cytosol)
   Genes: UGT2A3 or UGT2B4 or UGT2B7 or UGT2A1
   Evidence: PMID 10529008, 8244999, 23756265 Closed in the default model.

171. MAR10121, EC 6.2.1.7
   ATP + CoA + hyodeoxycholate -> AMP + H+ + PPi + hyodeoxycholoyl-CoA  (cytosol) Closed in the default model.

172. MAR10122
   H2O + hyodeoxycholoyl-CoA -> CoA + hyodeoxycholate  (cytosol) Closed in the default model.

173. MAR10124
   glycine + hyodeoxycholoyl-CoA -> CoA + H+ + glycohyodeoxycholic acid  (cytosol) Closed in the default model.

174. MAR01839, EC 1.14.13.95
   H+ + lithocholate + NADPH + O2 -> 3alpha,12alpha-dihydroxy-5beta-cholanate + H2O + NADP+  (cytosol)
   Genes: CYP8B1
   Evidence: PMID 11980911 Closed in the default model.

175. MAR01844, EC 6.2.1.-, 2.3.1.65
   AMP + glycolithocholate + H+ + PPi <-> ATP + glycine + lithocholate  (cytosol)
   Genes: BAAT
   Evidence: PMID 11980911, 11980911

176. MAR01670, EC 2.3.1.65
   choloyl-CoA + glycine -> CoA + glycocholate  (cytosol)
   Genes: BAAT
   Evidence: PMID 10884298, 12239217, 12543708, 15026425, 3741411, 6884990

177. Glycocholic acid sulfotransferase, EC 2.8.2.14
   glycocholate + PAPS -> H+ + PAP + Glycocholic acid 3-sulfate  (cytosol)
   Genes: SULT2A1
   Evidence: PMID 16949895, 19131563, 25210150 Closed in the default model.

178. Formation of Glycoursodeoxycholate
   glycine + Ursodeoxycholyl Coenzyme A -> CoA + glycoursodeoxycholate  (cytosol)
   Genes: BAAT
   Evidence: PMID 11344576, 6631218

179. Transport of Bile Acid, Glycoursodeoxycholate, Active Transport
   ATP [cytosol] + glycoursodeoxycholate [cytosol] + H2O [cytosol] -> ADP [cytosol] + glycoursodeoxycholate [extracellular] + H+ [cytosol] + Pi [cytosol]
   Genes: ABCB11 or ABCC3 or ABCC11
   Evidence: PMID 19498215 Closed in the default model.

180. Glycoursodeoxycholic acid sulfotransferase, EC 2.8.2.14
   glycoursodeoxycholate + PAPS -> H+ + PAP + Glycoursodeoxycholic acid 3-sulfate  (cytosol)
   Genes: SULT2A1
   Evidence: PMID 16949895, 19131563, 25210150 Closed in the default model.

181. MAR10108
   glycine + hyocholoyl-CoA -> CoA + H+ + glycohyocholic acid  (cytosol)
   Evidence: PMID 12810727, 6884990 Closed in the default model.

182. MAR10114
   glycine + dehydrocholoyl-CoA -> CoA + H+ + glycodehydrocholic acid  (cytosol)
   Evidence: PMID 12810727, 6884990 Closed in the default model.

183. MAR10131
   glycine + ursodeoxycholoyl-CoA -> CoA + glycoursodeoxycholate  (cytosol) Closed in the default model.

184. 3-dehydro-lithocholic acid formation, EC 1.14.13.97
   H+ + lithocholate + NADPH + O2 -> 2 H2O + NADP+ + 3-dehydro-Lithocholate  (cytosol)
   Genes: CYP3A4
   Evidence: PMID 15708356, 17263554 Closed in the default model.

185. UDP-Glucuronosyltransferase (UGT) cytosolic (lithocholic acid), EC 2.4.1.17
   lithocholate + UDP-glucuronate -> UDP + Lithocholic acid-24glucuronide, CDCA-24G  (cytosol)
   Genes: UGT2A3 or UGT2B7 or UGT2A1 or UGT1A3
   Evidence: PMID 17058234, 23756265, 25210150 Closed in the default model.

186. UDP-Glucuronosyltransferase (UGT) cytosolic (lithocholic acid), EC 2.4.1.17
   lithocholate + UDP-glucuronate -> UDP + Lithocholic acid-3glucuronide, CDCA-3G  (cytosol)
   Genes: UGT2A3 or UGT2B7 or UGT2A1
   Evidence: PMID 17058234, 23756265, 25210150, 16749861, 10529008, 21995321 Closed in the default model.

187. Lithocholic acid sulfotransferase, EC 2.8.2.14
   lithocholate + PAPS -> H+ + PAP + Lithocholic acid 3-sulfate  (cytosol)
   Genes: SULT2A1
   Evidence: PMID 16949895, 19131563, 25210150 Closed in the default model.

188. MAR01842, EC 6.2.1.-, 2.3.1.65
   AMP + H+ + PPi + taurolithocholate -> ATP + lithocholate + taurine  (peroxisome)
   Genes: BAAT
   Evidence: PMID 11980911, 11980911 Closed in the default model.

189. MAR01846, EC 2.8.2.14
   glycolithocholate + PAPS -> H+ + PAP + sulfoglycolithocholate  (cytosol)
   Genes: SULT2A1 Closed in the default model.

190. MAR03908, EC 1.13.11.20
   cysteine + O2 -> 3-sulfinoalanine + 2 H+  (cytosol)
   Genes: CDO1
   Evidence: PMID 7524679

191. MAR03910, EC 4.1.1.15, 4.1.1.29
   3-sulfinoalanine + 2 H+ -> CO2 + hypotaurine  (cytosol)
   Genes: GAD1 or GAD2 or CSAD
   Evidence: PMID 1516767, 6128735, 6956856 Closed in the default model.

192. MAR08063
   2 3-sulfinoalanine + 2 H+ + O2 -> 2 L-cysteate  (cytosol) Closed in the default model.

193. MAR08065, EC 4.1.1.15, 4.1.1.29
   H+ + L-cysteate -> CO2 + taurine  (cytosol)
   Genes: GAD1 or GAD2 or CSAD Closed in the default model.

194. MAR04679, EC 1.13.11.19
   cysteamine + O2 -> H+ + hypotaurine  (cytosol)
   Genes: ADO
   Evidence: PMID 17153586, 17581819, 3657558

195. MAR08064
   2 3-sulfinoalanine + 2 H+ + O2 -> 2 L-cysteate  (mitochondria)

196. Cytochrome P450, Family 46, Subfamily A, Polypeptide 1
   cholesterol + H+ + NADPH + O2 -> H2O + NADP+ + 24-hydroxycholesterol  (endoplasmic reticulum)
   Genes: CYP46A1 Closed in the default model.

197. Oxysterol 7-Alpha-Hydroxylase, EC 1.14.13.15
   H+ + NADPH + O2 + 24-hydroxycholesterol -> H2O + NADP+ + cholest-5-ene-3beta,7alpha,24(S)-triol  (endoplasmic reticulum)
   Genes: CYP39A1 Closed in the default model.

198. 3Alpha-Hydroxysteroid 3-Dehydrogenase (Si-Specific), EC 1.1.1.50
   5beta-cholestane-3alpha,7alpha-diol + 2 NADP+ -> 2 H+ + 2 NADPH + 7alpha-hydroxycholest-4-en-3-one  (mitochondria)
   Evidence: PMID 11454857 Closed in the default model.

199. Formation of 7-Ketolithocholate
   H+ + NADPH + O2 + Chenodeoxycholate -> 2 H2O + NADP+ + 7-Ketolithocholate  (cytosol)
   Evidence: PMID 11344576, 6631218

200. Formation of Ursodeoxycholate
   H+ + NADPH + 7-Ketolithocholate -> NADP+ + ursodeoxycholate  (cytosol)
   Evidence: PMID 11344576, 6631218

201. Formation of Ursodeoxycholyl Coa
   ATP + CoA + ursodeoxycholate -> AMP + PPi + Ursodeoxycholyl Coenzyme A  (cytosol)
   Evidence: PMID 11344576, 6631218

202. Ursodeoxycholic acid sulfotransferase, EC 2.8.2.14
   PAPS + ursodeoxycholate -> H+ + PAP + Ursodeoxycholic acid 3-sulfate  (cytosol)
   Genes: SULT2A1
   Evidence: PMID 16949895, 19131563, 25210150

203. MAR10128
   ATP + CoA + ursodeoxycholate -> AMP + PPi + ursodeoxycholoyl-CoA  (cytosol) Closed in the default model.

204. MAR10129
   H2O + ursodeoxycholoyl-CoA -> CoA + H+ + ursodeoxycholate  (cytosol) Closed in the default model.

205. 3-dehydro-chenodehydroxycholic acid formation, EC 1.14.13.97
   H+ + NADPH + O2 + Chenodeoxycholate -> 2 H2O + NADP+ + 3-Dehydrochenodeoxychollyc acid; 7oxo-3alpha-hydroxy-5beta-cholan-24-oic acid  (cytosol)
   Genes: CYP3A4
   Evidence: PMID 15708356, 17263554 Closed in the default model.

206. UDP-Glucuronosyltransferase (UGT) (cholic acid), EC 2.4.1.17
   cholate + UDP-glucuronate -> UDP + Cholic acid-24glucuronide, CA-24G  (endoplasmic reticulum)
   Genes: UGT2A1
   Evidence: PMID 10529008, 8244999, 21995321, 23756265 Closed in the default model.

207. UDP-Glucuronosyltransferase (UGT) cytosolic (chenodeoxycholic acid), EC 2.4.1.17
   UDP-glucuronate + Chenodeoxycholate -> UDP + Chenodeoxycholic acid-24glucuronide, CDCA-24G  (cytosol)
   Genes: UGT2A3 or UGT2A1 or UGT1A3
   Evidence: PMID 17058234, 23756265, 25210150 Closed in the default model.

208. UDP-Glucuronosyltransferase (UGT) (chenodeoxycholic acid), EC 2.4.1.17
   UDP-glucuronate + Chenodeoxycholate -> UDP + Chenodeoxycholic acid-24glucuronide, CDCA-24G  (endoplasmic reticulum)
   Genes: UGT2A3 or UGT2A1 or UGT1A3
   Evidence: PMID 17058234, 23756265, 25210150 Closed in the default model.

209. UDP-Glucuronosyltransferase (UGT) cytosolic (chenodeoxycholic acid), EC 2.4.1.17
   UDP-glucuronate + Chenodeoxycholate -> UDP + Chenodeoxycholic acid-3glucuronide, CDCA-3G  (cytosol)
   Genes: UGT2A3 or UGT2B7 or UGT2A1
   Evidence: PMID 17058234, 23756265, 25210150, 16749861, 10529008 Closed in the default model.

210. UDP-Glucuronosyltransferase (UGT) ER (chenodeoxycholic acid), EC 2.4.1.17
   UDP-glucuronate + Chenodeoxycholate -> UDP + Chenodeoxycholic acid-3glucuronide, CDCA-3G  (endoplasmic reticulum)
   Genes: UGT2A3 or UGT2B7 or UGT2A1
   Evidence: PMID 17058234, 23756265, 25210150, 16749861, 10529008 Closed in the default model.

211. Chenodeoxycholic acid 6alpha-hydroxylase, EC 1.14.13.97
   H+ + NADPH + O2 + Chenodeoxycholate -> H2O + NADP+ + Hyocholic acid; gamma-Muricholate  (cytosol)
   Genes: CYP3A4
   Evidence: PMID 10216279, 17263554 Closed in the default model.

212. UDP-Glucuronosyltransferase (UGT) cytosolic (hyocholic acid), EC 2.4.1.17
   UDP-glucuronate + Hyocholic acid; gamma-Muricholate -> UDP + Hyocholic acid-24glucuronide, HCA-24G  (cytosol)
   Genes: UGT2A3 or UGT2B7 or UGT2A1
   Evidence: PMID 10529008, 8244999, 21995321, 23756265 Closed in the default model.

213. UDP-Glucuronosyltransferase (UGT) cytosolic (hyocholic acid), EC 2.4.1.17
   UDP-glucuronate + Hyocholic acid; gamma-Muricholate -> UDP + Hyocholic acid-6glucuronide, HCA-6G  (cytosol)
   Genes: UGT2B4 or UGT2B7
   Evidence: PMID 10529008, 8244999, 23756265 Closed in the default model.

214. UDP-Glucuronosyltransferase (UGT) (hyocholic acid), EC 2.4.1.17
   UDP-glucuronate + Hyocholic acid; gamma-Muricholate -> UDP + Hyocholic acid-24glucuronide, HCA-24G  (endoplasmic reticulum)
   Genes: UGT2A3 or UGT2B7 or UGT2A1
   Evidence: PMID 10529008, 8244999, 21995321, 23756265 Closed in the default model.

215. UDP-Glucuronosyltransferase (UGT) ER (hyocholic acid), EC 2.4.1.17
   UDP-glucuronate + Hyocholic acid; gamma-Muricholate -> UDP + Hyocholic acid-6glucuronide, HCA-6G  (endoplasmic reticulum)
   Genes: UGT2B4 or UGT2B7
   Evidence: PMID 10529008, 8244999, 23756265 Closed in the default model.

216. UDP-Glucuronosyltransferase (UGT) (hyodeoxycholic acid), EC 2.4.1.17
   UDP-glucuronate + hyodeoxycholate -> H+ + UDP + Hyodeoxycholic acid-24glucuronide, HDCA-24G  (endoplasmic reticulum)
   Genes: UGT2A3 or UGT2A1 or UGT1A3
   Evidence: PMID 10529008, 8244999, 21995321, 23756265 Closed in the default model.

217. UDP-Glucuronosyltransferase (UGT) ER (hyodeoxycholic acid), EC 2.4.1.17
   UDP-glucuronate + hyodeoxycholate -> H+ + UDP + Hyodeoxycholic acid-6glucuronide, HDCA-6G  (endoplasmic reticulum)
   Genes: UGT2A3 or UGT2B4 or UGT2B7 or UGT2A1
   Evidence: PMID 10529008, 8244999, 23756265 Closed in the default model.

218. UDP-Glucuronosyltransferase (UGT) ER (lithocholic acid), EC 2.4.1.17
   lithocholate + UDP-glucuronate -> UDP + Lithocholic acid-24glucuronide, CDCA-24G  (endoplasmic reticulum)
   Genes: UGT2A3 or UGT2B7 or UGT2A1 or UGT1A3
   Evidence: PMID 17058234, 23756265, 25210150 Closed in the default model.

219. UDP-Glucuronosyltransferase (UGT) ER (lithocholic acid), EC 2.4.1.17
   lithocholate + UDP-glucuronate -> UDP + Lithocholic acid-3glucuronide, CDCA-3G  (endoplasmic reticulum)
   Genes: UGT2A3 or UGT2B7 or UGT2A1
   Evidence: PMID 17058234, 23756265, 25210150, 16749861, 10529008, 21995321 Closed in the default model.

220. Taurodeoxycholic acid sulfotransferase, EC 2.8.2.14
   PAPS + taurodeoxycholate -> H+ + PAP + Taurodeoxycholic acid 3-sulfate  (cytosol)
   Genes: SULT2A1
   Evidence: PMID 16949895, 19131563, 25210150 Closed in the default model.

221. MAR10080
   ATP + CoA + alpha-muricholic acid -> AMP + PPi + alpha-muricholoyl-CoA  (cytosol)
   Evidence: PMID 17404808, 19498215 Closed in the default model.

222. MAR10092
   H2O + alpha-muricholoyl-CoA -> CoA + H+ + alpha-muricholic acid  (cytosol)
   Evidence: PMID 12810727, 6884990 Closed in the default model.

223. MAR10094, EC 6.2.1.7
   ATP + CoA + beta-muricholic acid -> AMP + PPi + beta-muricholoyl-CoA  (cytosol)
   Evidence: PMID 12810727, 6884990 Closed in the default model.

224. MAR10095
   H2O + beta-muricholoyl-CoA -> CoA + H+ + beta-muricholic acid  (cytosol)
   Evidence: PMID 12810727, 6884990 Closed in the default model.

225. MAR10097, EC 6.2.1.7
   ATP + CoA + omega-muricholic acid -> AMP + PPi + omega-muricholoyl-CoA  (cytosol)
   Evidence: PMID 12810727, 6884990 Closed in the default model.

226. MAR10098
   H2O + omega-muricholoyl-CoA -> CoA + H+ + omega-muricholic acid  (cytosol)
   Evidence: PMID 12810727, 6884990 Closed in the default model.

227. MAR10105, EC 6.2.1.7
   ATP + CoA + hyocholic acid -> AMP + PPi + hyocholoyl-CoA  (cytosol)
   Evidence: PMID 12810727, 6884990 Closed in the default model.

228. MAR10106
   H2O + hyocholoyl-CoA -> CoA + H+ + hyocholic acid  (cytosol)
   Evidence: PMID 12810727, 6884990 Closed in the default model.

229. MAR10111, EC 6.2.1.7
   ATP + CoA + dehydrocholic acid -> AMP + PPi + dehydrocholoyl-CoA  (cytosol)
   Evidence: PMID 12810727, 6884990 Closed in the default model.

230. MAR10112
   H2O + dehydrocholoyl-CoA -> CoA + H+ + dehydrocholic acid  (cytosol)
   Evidence: PMID 12810727, 6884990 Closed in the default model.